# Apolipoprotein E (gene APOE, UniProt P02649, HMDBP01986, locus 19q13.2); also called Apo-E (part 5 of 36)

Organism: Homo sapiens

## Associated metabolites
TG(16:0/14:0/14:1(9Z)) (PMID 22347399); TG(16:0/14:0/18:1(11Z)) (PMID 22347399); TG(16:0/14:0/20:1(11Z)) (PMID 22347399); TG(16:0/14:0/20:3(5Z,8Z,11Z)) (PMID 22347399); TG(16:0/14:0/22:1(13Z)) (PMID 22347399); TG(16:0/14:0/24:1(15Z)) (PMID 22347399); TG(16:0/14:0/18:3(6Z,9Z,12Z)) (PMID 22347399); TG(16:0/14:0/20:2n6) (PMID 22347399); TG(16:0/14:0/20:3n6) (PMID 22347399); TG(16:0/14:0/20:4(5Z,8Z,11Z,14Z)) (PMID 22347399); TG(16:0/14:0/22:2(13Z,16Z)) (PMID 22347399); TG(16:0/14:0/22:4(7Z,10Z,13Z,16Z)) (PMID 22347399); TG(16:0/14:0/22:5(4Z,7Z,10Z,13Z,16Z)) (PMID 22347399); TG(16:0/14:0/18:3(9Z,12Z,15Z)) (PMID 22347399); TG(16:0/14:0/18:4(6Z,9Z,12Z,15Z)) (PMID 22347399); TG(16:0/14:0/20:4(8Z,11Z,14Z,17Z)) (PMID 22347399); TG(16:0/14:0/20:5(5Z,8Z,11Z,14Z,17Z)) (PMID 22347399); TG(16:0/14:0/22:5(7Z,10Z,13Z,16Z,19Z)) (PMID 22347399); TG(16:0/14:0/22:6(4Z,7Z,10Z,13Z,16Z,19Z)) (PMID 22347399); TG(16:0/14:0/O-18:0) (PMID 22347399); TG(16:0/15:0/16:0) (PMID 22347399); TG(16:0/15:0/18:0) (PMID 22347399); TG(16:0/15:0/20:0) (PMID 22347399); TG(16:0/15:0/22:0) (PMID 22347399); TG(16:0/15:0/24:0) (PMID 22347399); TG(16:0/15:0/14:1(9Z)) (PMID 22347399); TG(16:0/15:0/16:1(9Z)) (PMID 22347399); TG(16:0/15:0/18:1(11Z)) (PMID 22347399); TG(16:0/15:0/18:1(9Z)) (PMID 22347399); TG(16:0/15:0/20:1(11Z)) (PMID 22347399); TG(16:0/15:0/20:3(5Z,8Z,11Z)) (PMID 22347399); TG(16:0/15:0/22:1(13Z)) (PMID 22347399); TG(16:0/15:0/24:1(15Z)) (PMID 22347399); TG(16:0/15:0/18:2(9Z,12Z)) (PMID 22347399); TG(16:0/15:0/18:3(6Z,9Z,12Z)) (PMID 22347399); TG(16:0/15:0/20:2n6) (PMID 22347399); TG(16:0/15:0/20:3n6) (PMID 22347399); TG(16:0/15:0/20:4(5Z,8Z,11Z,14Z)) (PMID 22347399); TG(16:0/15:0/22:2(13Z,16Z)) (PMID 22347399); TG(16:0/15:0/22:4(7Z,10Z,13Z,16Z)) (PMID 22347399); TG(16:0/15:0/22:5(4Z,7Z,10Z,13Z,16Z)) (PMID 22347399); TG(16:0/15:0/18:3(9Z,12Z,15Z)) (PMID 22347399); TG(16:0/15:0/18:4(6Z,9Z,12Z,15Z)) (PMID 22347399); TG(16:0/15:0/20:4(8Z,11Z,14Z,17Z)) (PMID 22347399); TG(16:0/15:0/20:5(5Z,8Z,11Z,14Z,17Z)) (PMID 22347399); TG(16:0/15:0/22:5(7Z,10Z,13Z,16Z,19Z)) (PMID 22347399); TG(16:0/15:0/22:6(4Z,7Z,10Z,13Z,16Z,19Z)) (PMID 22347399); TG(16:0/15:0/O-18:0) (PMID 22347399); TG(16:0/16:0/22:0) (PMID 22347399); TG(16:0/16:0/24:0) (PMID 22347399); TG(16:0/16:0/14:1(9Z)) (PMID 22347399); TG(16:0/16:0/20:3(5Z,8Z,11Z)) (PMID 22347399); TG(16:0/16:0/22:1(13Z)) (PMID 22347399); TG(16:0/16:0/24:1(15Z)) (PMID 22347399); TG(16:0/16:0/18:3(6Z,9Z,12Z)) (PMID 22347399); TG(16:0/16:0/20:2n6) (PMID 22347399); TG(16:0/16:0/20:3n6) (PMID 22347399); TG(16:0/16:0/22:2(13Z,16Z)) (PMID 22347399); TG(16:0/16:0/22:4(7Z,10Z,13Z,16Z)) (PMID 22347399); TG(16:0/16:0/22:5(4Z,7Z,10Z,13Z,16Z)) (PMID 22347399); TG(16:0/16:0/18:4(6Z,9Z,12Z,15Z)) (PMID 22347399); TG(16:0/16:0/20:4(8Z,11Z,14Z,17Z)) (PMID 22347399); TG(16:0/16:0/20:5(5Z,8Z,11Z,14Z,17Z)) (PMID 22347399); TG(16:0/16:0/22:5(7Z,10Z,13Z,16Z,19Z)) (PMID 22347399); TG(16:0/16:0/O-18:0) (PMID 22347399); TG(16:0/18:0/16:0) (PMID 22347399); TG(16:0/18:0/22:0) (PMID 22347399); TG(16:0/18:0/24:0) (PMID 22347399); TG(16:0/18:0/14:1(9Z)) (PMID 22347399); TG(16:0/18:0/16:1(9Z)) (PMID 22347399); TG(16:0/18:0/18:1(11Z)) (PMID 22347399); TG(16:0/18:0/20:3(5Z,8Z,11Z)) (PMID 22347399); TG(16:0/18:0/22:1(13Z)) (PMID 22347399); TG(16:0/18:0/24:1(15Z)) (PMID 22347399); TG(16:0/18:0/18:3(6Z,9Z,12Z)) (PMID 22347399); TG(16:0/18:0/20:2n6) (PMID 22347399); TG(16:0/18:0/20:3n6) (PMID 22347399); TG(16:0/18:0/22:2(13Z,16Z)) (PMID 22347399); TG(16:0/18:0/22:4(7Z,10Z,13Z,16Z)) (PMID 22347399); TG(16:0/18:0/22:5(4Z,7Z,10Z,13Z,16Z)) (PMID 22347399); TG(16:0/18:0/18:3(9Z,12Z,15Z)) (PMID 22347399); TG(16:0/18:0/18:4(6Z,9Z,12Z,15Z)) (PMID 22347399); TG(16:0/18:0/20:4(8Z,11Z,14Z,17Z)) (PMID 22347399); TG(16:0/18:0/20:5(5Z,8Z,11Z,14Z,17Z)) (PMID 22347399); TG(16:0/18:0/22:5(7Z,10Z,13Z,16Z,19Z)) (PMID 22347399); TG(16:0/18:0/22:6(4Z,7Z,10Z,13Z,16Z,19Z)) (PMID 22347399); TG(16:0/18:0/O-18:0) (PMID 22347399); TG(16:0/20:0/16:0) (PMID 22347399); TG(16:0/20:0/18:0) (PMID 22347399); TG(16:0/20:0/22:0) (PMID 22347399); TG(16:0/20:0/24:0) (PMID 22347399); TG(16:0/20:0/14:1(9Z)) (PMID 22347399); TG(16:0/20:0/16:1(9Z)) (PMID 22347399); TG(16:0/20:0/18:1(11Z)) (PMID 22347399); TG(16:0/20:0/18:1(9Z)) (PMID 22347399); TG(16:0/20:0/20:3(5Z,8Z,11Z)) (PMID 22347399); TG(16:0/20:0/22:1(13Z)) (PMID 22347399); TG(16:0/20:0/24:1(15Z)) (PMID 22347399); TG(16:0/20:0/18:2(9Z,12Z)) (PMID 22347399); TG(16:0/20:0/18:3(6Z,9Z,12Z)) (PMID 22347399); TG(16:0/20:0/20:2n6) (PMID 22347399); TG(16:0/20:0/20:3n6) (PMID 22347399); TG(16:0/20:0/22:2(13Z,16Z)) (PMID 22347399); TG(16:0/20:0/22:4(7Z,10Z,13Z,16Z)) (PMID 22347399); TG(16:0/20:0/22:5(4Z,7Z,10Z,13Z,16Z)) (PMID 22347399); TG(16:0/20:0/18:3(9Z,12Z,15Z)) (PMID 22347399); TG(16:0/20:0/18:4(6Z,9Z,12Z,15Z)) (PMID 22347399); TG(16:0/20:0/20:4(8Z,11Z,14Z,17Z)) (PMID 22347399); TG(16:0/20:0/20:5(5Z,8Z,11Z,14Z,17Z)) (PMID 22347399); TG(16:0/20:0/22:5(7Z,10Z,13Z,16Z,19Z)) (PMID 22347399); TG(16:0/20:0/22:6(4Z,7Z,10Z,13Z,16Z,19Z)) (PMID 22347399); TG(16:0/20:0/O-18:0) (PMID 22347399); TG(16:0/22:0/16:0) (PMID 22347399); TG(16:0/22:0/18:0) (PMID 22347399); TG(16:0/22:0/20:0) (PMID 22347399); TG(16:0/22:0/22:0) (PMID 22347399); TG(16:0/22:0/24:0) (PMID 22347399); TG(16:0/22:0/14:1(9Z)) (PMID 22347399); TG(16:0/22:0/16:1(9Z)) (PMID 22347399); TG(16:0/22:0/18:1(11Z)) (PMID 22347399); TG(16:0/22:0/18:1(9Z)) (PMID 22347399); TG(16:0/22:0/20:1(11Z)) (PMID 22347399); TG(16:0/22:0/20:3(5Z,8Z,11Z)) (PMID 22347399); TG(16:0/22:0/22:1(13Z)) (PMID 22347399); TG(16:0/22:0/24:1(15Z)) (PMID 22347399); TG(16:0/22:0/18:2(9Z,12Z)) (PMID 22347399); TG(16:0/22:0/18:3(6Z,9Z,12Z)) (PMID 22347399); TG(16:0/22:0/20:2n6) (PMID 22347399); TG(16:0/22:0/20:3n6) (PMID 22347399); TG(16:0/22:0/20:4(5Z,8Z,11Z,14Z)) (PMID 22347399); TG(16:0/22:0/22:2(13Z,16Z)) (PMID 22347399); TG(16:0/22:0/22:4(7Z,10Z,13Z,16Z)) (PMID 22347399); TG(16:0/22:0/22:5(4Z,7Z,10Z,13Z,16Z)) (PMID 22347399); TG(16:0/22:0/18:3(9Z,12Z,15Z)) (PMID 22347399); TG(16:0/22:0/18:4(6Z,9Z,12Z,15Z)) (PMID 22347399); TG(16:0/22:0/20:4(8Z,11Z,14Z,17Z)) (PMID 22347399); TG(16:0/22:0/20:5(5Z,8Z,11Z,14Z,17Z)) (PMID 22347399); TG(16:0/22:0/22:5(7Z,10Z,13Z,16Z,19Z)) (PMID 22347399); TG(16:0/22:0/22:6(4Z,7Z,10Z,13Z,16Z,19Z)) (PMID 22347399); TG(16:0/22:0/O-18:0) (PMID 22347399); TG(16:0/24:0/16:0) (PMID 22347399); TG(16:0/24:0/18:0) (PMID 22347399); TG(16:0/24:0/20:0) (PMID 22347399); TG(16:0/24:0/22:0) (PMID 22347399); TG(16:0/24:0/24:0) (PMID 22347399); TG(16:0/24:0/14:1(9Z)) (PMID 22347399); TG(16:0/24:0/16:1(9Z)) (PMID 22347399); TG(16:0/24:0/18:1(11Z)) (PMID 22347399); TG(16:0/24:0/18:1(9Z)) (PMID 22347399); TG(16:0/24:0/20:1(11Z)) (PMID 22347399); TG(16:0/24:0/20:3(5Z,8Z,11Z)) (PMID 22347399); TG(16:0/24:0/22:1(13Z)) (PMID 22347399); TG(16:0/24:0/24:1(15Z)) (PMID 22347399); TG(16:0/24:0/18:2(9Z,12Z)) (PMID 22347399); TG(16:0/24:0/18:3(6Z,9Z,12Z)) (PMID 22347399); TG(16:0/24:0/20:2n6) (PMID 22347399); TG(16:0/24:0/20:3n6) (PMID 22347399); TG(16:0/24:0/20:4(5Z,8Z,11Z,14Z)) (PMID 22347399); TG(16:0/24:0/22:2(13Z,16Z)) (PMID 22347399); TG(16:0/24:0/22:4(7Z,10Z,13Z,16Z)) (PMID 22347399); TG(16:0/24:0/22:5(4Z,7Z,10Z,13Z,16Z)) (PMID 22347399); TG(16:0/24:0/18:3(9Z,12Z,15Z)) (PMID 22347399); TG(16:0/24:0/18:4(6Z,9Z,12Z,15Z)) (PMID 22347399); TG(16:0/24:0/20:4(8Z,11Z,14Z,17Z)) (PMID 22347399); TG(16:0/24:0/20:5(5Z,8Z,11Z,14Z,17Z)) (PMID 22347399); TG(16:0/24:0/22:5(7Z,10Z,13Z,16Z,19Z)) (PMID 22347399); TG(16:0/24:0/22:6(4Z,7Z,10Z,13Z,16Z,19Z)) (PMID 22347399); TG(16:0/24:0/O-18:0) (PMID 22347399); TG(16:0/14:1(9Z)/16:0) (PMID 22347399); TG(16:0/14:1(9Z)/18:0) (PMID 22347399); TG(16:0/14:1(9Z)/20:0) (PMID 22347399); TG(16:0/14:1(9Z)/22:0) (PMID 22347399); TG(16:0/14:1(9Z)/24:0) (PMID 22347399); TG(16:0/14:1(9Z)/14:1(9Z)) (PMID 22347399); TG(16:0/14:1(9Z)/16:1(9Z)) (PMID 22347399); TG(16:0/14:1(9Z)/18:1(11Z)) (PMID 22347399); TG(16:0/14:1(9Z)/18:1(9Z)) (PMID 22347399); TG(16:0/14:1(9Z)/20:1(11Z)) (PMID 22347399); TG(16:0/14:1(9Z)/20:3(5Z,8Z,11Z)) (PMID 22347399); TG(16:0/14:1(9Z)/22:1(13Z)) (PMID 22347399); TG(16:0/14:1(9Z)/24:1(15Z)) (PMID 22347399); TG(16:0/14:1(9Z)/18:2(9Z,12Z)) (PMID 22347399); TG(16:0/14:1(9Z)/18:3(6Z,9Z,12Z)) (PMID 22347399); TG(16:0/14:1(9Z)/20:2n6) (PMID 22347399); TG(16:0/14:1(9Z)/20:3n6) (PMID 22347399); TG(16:0/14:1(9Z)/20:4(5Z,8Z,11Z,14Z)) (PMID 22347399); TG(16:0/14:1(9Z)/22:2(13Z,16Z)) (PMID 22347399); TG(16:0/14:1(9Z)/22:4(7Z,10Z,13Z,16Z)) (PMID 22347399); TG(16:0/14:1(9Z)/22:5(4Z,7Z,10Z,13Z,16Z)) (PMID 22347399); TG(16:0/14:1(9Z)/18:3(9Z,12Z,15Z)) (PMID 22347399); TG(16:0/14:1(9Z)/18:4(6Z,9Z,12Z,15Z)) (PMID 22347399); TG(16:0/14:1(9Z)/20:4(8Z,11Z,14Z,17Z)) (PMID 22347399); TG(16:0/14:1(9Z)/20:5(5Z,8Z,11Z,14Z,17Z)) (PMID 22347399); TG(16:0/14:1(9Z)/22:5(7Z,10Z,13Z,16Z,19Z)) (PMID 22347399); TG(16:0/14:1(9Z)/22:6(4Z,7Z,10Z,13Z,16Z,19Z)) (PMID 22347399); TG(16:0/14:1(9Z)/O-18:0) (PMID 22347399); TG(16:0/16:1(9Z)/16:0) (PMID 22347399); TG(16:0/16:1(9Z)/22:0) (PMID 22347399); TG(16:0/16:1(9Z)/24:0) (PMID 22347399); TG(16:0/16:1(9Z)/14:1(9Z)) (PMID 22347399); TG(16:0/16:1(9Z)/18:1(11Z)) (PMID 22347399); TG(16:0/16:1(9Z)/20:3(5Z,8Z,11Z)) (PMID 22347399); TG(16:0/16:1(9Z)/22:1(13Z)) (PMID 22347399); TG(16:0/16:1(9Z)/24:1(15Z)) (PMID 22347399); TG(16:0/16:1(9Z)/18:3(6Z,9Z,12Z)) (PMID 22347399); TG(16:0/16:1(9Z)/20:2n6) (PMID 22347399); TG(16:0/16:1(9Z)/20:3n6) (PMID 22347399); TG(16:0/16:1(9Z)/22:2(13Z,16Z)) (PMID 22347399); TG(16:0/16:1(9Z)/22:4(7Z,10Z,13Z,16Z)) (PMID 22347399); TG(16:0/16:1(9Z)/22:5(4Z,7Z,10Z,13Z,16Z)) (PMID 22347399); TG(16:0/16:1(9Z)/18:3(9Z,12Z,15Z)) (PMID 22347399); TG(16:0/16:1(9Z)/18:4(6Z,9Z,12Z,15Z)) (PMID 22347399); TG(16:0/16:1(9Z)/20:4(8Z,11Z,14Z,17Z)) (PMID 22347399); TG(16:0/16:1(9Z)/20:5(5Z,8Z,11Z,14Z,17Z)) (PMID 22347399); TG(16:0/16:1(9Z)/22:5(7Z,10Z,13Z,16Z,19Z)) (PMID 22347399); TG(16:0/16:1(9Z)/22:6(4Z,7Z,10Z,13Z,16Z,19Z)) (PMID 22347399); TG(16:0/16:1(9Z)/O-18:0) (PMID 22347399); TG(16:0/18:1(11Z)/16:0) (PMID 22347399); TG(16:0/18:1(11Z)/18:0) (PMID 22347399); TG(16:0/18:1(11Z)/20:0) (PMID 22347399); TG(16:0/18:1(11Z)/22:0) (PMID 22347399); TG(16:0/18:1(11Z)/24:0) (PMID 22347399); TG(16:0/18:1(11Z)/14:1(9Z)) (PMID 22347399); TG(16:0/18:1(11Z)/16:1(9Z)) (PMID 22347399); TG(16:0/18:1(11Z)/18:1(11Z)) (PMID 22347399); TG(16:0/18:1(11Z)/18:1(9Z)) (PMID 22347399); TG(16:0/18:1(11Z)/20:1(11Z)) (PMID 22347399); TG(16:0/18:1(11Z)/20:3(5Z,8Z,11Z)) (PMID 22347399); TG(16:0/18:1(11Z)/22:1(13Z)) (PMID 22347399); TG(16:0/18:1(11Z)/24:1(15Z)) (PMID 22347399); TG(16:0/18:1(11Z)/18:2(9Z,12Z)) (PMID 22347399); TG(16:0/18:1(11Z)/18:3(6Z,9Z,12Z)) (PMID 22347399); TG(16:0/18:1(11Z)/20:2n6) (PMID 22347399); TG(16:0/18:1(11Z)/20:3n6) (PMID 22347399); TG(16:0/18:1(11Z)/20:4(5Z,8Z,11Z,14Z)) (PMID 22347399); TG(16:0/18:1(11Z)/22:2(13Z,16Z)) (PMID 22347399); TG(16:0/18:1(11Z)/22:4(7Z,10Z,13Z,16Z)) (PMID 22347399); TG(16:0/18:1(11Z)/22:5(4Z,7Z,10Z,13Z,16Z)) (PMID 22347399); TG(16:0/18:1(11Z)/18:3(9Z,12Z,15Z)) (PMID 22347399); TG(16:0/18:1(11Z)/18:4(6Z,9Z,12Z,15Z)) (PMID 22347399); TG(16:0/18:1(11Z)/20:4(8Z,11Z,14Z,17Z)) (PMID 22347399); TG(16:0/18:1(11Z)/20:5(5Z,8Z,11Z,14Z,17Z)) (PMID 22347399); TG(16:0/18:1(11Z)/22:5(7Z,10Z,13Z,16Z,19Z)) (PMID 22347399); TG(16:0/18:1(11Z)/22:6(4Z,7Z,10Z,13Z,16Z,19Z)) (PMID 22347399); TG(16:0/18:1(11Z)/O-18:0) (PMID 22347399); TG(16:0/18:1(9Z)/16:0) (PMID 22347399); TG(16:0/18:1(9Z)/18:0) (PMID 22347399); TG(16:0/18:1(9Z)/22:0) (PMID 22347399); TG(16:0/18:1(9Z)/24:0) (PMID 22347399); TG(16:0/18:1(9Z)/14:1(9Z)) (PMID 22347399); TG(16:0/18:1(9Z)/16:1(9Z)) (PMID 22347399); TG(16:0/18:1(9Z)/18:1(11Z)) (PMID 22347399); TG(16:0/18:1(9Z)/20:3(5Z,8Z,11Z)) (PMID 22347399); TG(16:0/18:1(9Z)/22:1(13Z)) (PMID 22347399); TG(16:0/18:1(9Z)/24:1(15Z)) (PMID 22347399); TG(16:0/18:1(9Z)/18:3(6Z,9Z,12Z)) (PMID 22347399); TG(16:0/18:1(9Z)/20:2n6) (PMID 22347399); TG(16:0/18:1(9Z)/20:3n6) (PMID 22347399); TG(16:0/18:1(9Z)/22:2(13Z,16Z)) (PMID 22347399); TG(16:0/18:1(9Z)/22:4(7Z,10Z,13Z,16Z)) (PMID 22347399); TG(16:0/18:1(9Z)/22:5(4Z,7Z,10Z,13Z,16Z)) (PMID 22347399); TG(16:0/18:1(9Z)/18:3(9Z,12Z,15Z)) (PMID 22347399); TG(16:0/18:1(9Z)/18:4(6Z,9Z,12Z,15Z)) (PMID 22347399); TG(16:0/18:1(9Z)/20:4(8Z,11Z,14Z,17Z)) (PMID 22347399); TG(16:0/18:1(9Z)/20:5(5Z,8Z,11Z,14Z,17Z)) (PMID 22347399); TG(16:0/18:1(9Z)/22:5(7Z,10Z,13Z,16Z,19Z)) (PMID 22347399); TG(16:0/18:1(9Z)/22:6(4Z,7Z,10Z,13Z,16Z,19Z)) (PMID 22347399); TG(16:0/18:1(9Z)/O-18:0) (PMID 22347399); TG(16:0/20:1(11Z)/16:0) (PMID 22347399); TG(16:0/20:1(11Z)/18:0) (PMID 22347399); TG(16:0/20:1(11Z)/20:0) (PMID 22347399); TG(16:0/20:1(11Z)/22:0) (PMID 22347399); TG(16:0/20:1(11Z)/24:0) (PMID 22347399); TG(16:0/20:1(11Z)/14:1(9Z)) (PMID 22347399); TG(16:0/20:1(11Z)/16:1(9Z)) (PMID 22347399); TG(16:0/20:1(11Z)/18:1(11Z)) (PMID 22347399); TG(16:0/20:1(11Z)/18:1(9Z)) (PMID 22347399); TG(16:0/20:1(11Z)/20:3(5Z,8Z,11Z)) (PMID 22347399); TG(16:0/20:1(11Z)/22:1(13Z)) (PMID 22347399); TG(16:0/20:1(11Z)/24:1(15Z)) (PMID 22347399); TG(16:0/20:1(11Z)/18:2(9Z,12Z)) (PMID 22347399); TG(16:0/20:1(11Z)/18:3(6Z,9Z,12Z)) (PMID 22347399); TG(16:0/20:1(11Z)/20:2n6) (PMID 22347399); TG(16:0/20:1(11Z)/20:3n6) (PMID 22347399); TG(16:0/20:1(11Z)/22:2(13Z,16Z)) (PMID 22347399); TG(16:0/20:1(11Z)/22:4(7Z,10Z,13Z,16Z)) (PMID 22347399); TG(16:0/20:1(11Z)/22:5(4Z,7Z,10Z,13Z,16Z)) (PMID 22347399); TG(16:0/20:1(11Z)/18:3(9Z,12Z,15Z)) (PMID 22347399); TG(16:0/20:1(11Z)/18:4(6Z,9Z,12Z,15Z)) (PMID 22347399); TG(16:0/20:1(11Z)/20:4(8Z,11Z,14Z,17Z)) (PMID 22347399); TG(16:0/20:1(11Z)/20:5(5Z,8Z,11Z,14Z,17Z)) (PMID 22347399); TG(16:0/20:1(11Z)/22:5(7Z,10Z,13Z,16Z,19Z)) (PMID 22347399); TG(16:0/20:1(11Z)/22:6(4Z,7Z,10Z,13Z,16Z,19Z)) (PMID 22347399); TG(16:0/20:1(11Z)/O-18:0) (PMID 22347399); TG(16:0/20:3(5Z,8Z,11Z)/16:0) (PMID 22347399); TG(16:0/20:3(5Z,8Z,11Z)/18:0) (PMID 22347399); TG(16:0/20:3(5Z,8Z,11Z)/20:0) (PMID 22347399); TG(16:0/20:3(5Z,8Z,11Z)/22:0) (PMID 22347399); TG(16:0/20:3(5Z,8Z,11Z)/24:0) (PMID 22347399); TG(16:0/20:3(5Z,8Z,11Z)/14:1(9Z)) (PMID 22347399); TG(16:0/20:3(5Z,8Z,11Z)/16:1(9Z)) (PMID 22347399); TG(16:0/20:3(5Z,8Z,11Z)/18:1(11Z)) (PMID 22347399); TG(16:0/20:3(5Z,8Z,11Z)/18:1(9Z)) (PMID 22347399); TG(16:0/20:3(5Z,8Z,11Z)/20:1(11Z)) (PMID 22347399); TG(16:0/20:3(5Z,8Z,11Z)/20:3(5Z,8Z,11Z)) (PMID 22347399); TG(16:0/20:3(5Z,8Z,11Z)/22:1(13Z)) (PMID 22347399); TG(16:0/20:3(5Z,8Z,11Z)/24:1(15Z)) (PMID 22347399); TG(16:0/20:3(5Z,8Z,11Z)/18:2(9Z,12Z)) (PMID 22347399); TG(16:0/20:3(5Z,8Z,11Z)/18:3(6Z,9Z,12Z)) (PMID 22347399); TG(16:0/20:3(5Z,8Z,11Z)/20:2n6) (PMID 22347399); TG(16:0/20:3(5Z,8Z,11Z)/20:3n6) (PMID 22347399); TG(16:0/20:3(5Z,8Z,11Z)/20:4(5Z,8Z,11Z,14Z)) (PMID 22347399); TG(16:0/20:3(5Z,8Z,11Z)/22:2(13Z,16Z)) (PMID 22347399); TG(16:0/20:3(5Z,8Z,11Z)/22:4(7Z,10Z,13Z,16Z)) (PMID 22347399); TG(16:0/20:3(5Z,8Z,11Z)/22:5(4Z,7Z,10Z,13Z,16Z)) (PMID 22347399); TG(16:0/20:3(5Z,8Z,11Z)/18:3(9Z,12Z,15Z)) (PMID 22347399); TG(16:0/20:3(5Z,8Z,11Z)/18:4(6Z,9Z,12Z,15Z)) (PMID 22347399); TG(16:0/20:3(5Z,8Z,11Z)/20:4(8Z,11Z,14Z,17Z)) (PMID 22347399); TG(16:0/20:3(5Z,8Z,11Z)/20:5(5Z,8Z,11Z,14Z,17Z)) (PMID 22347399); TG(16:0/20:3(5Z,8Z,11Z)/22:5(7Z,10Z,13Z,16Z,19Z)) (PMID 22347399); TG(16:0/20:3(5Z,8Z,11Z)/22:6(4Z,7Z,10Z,13Z,16Z,19Z)) (PMID 22347399); TG(16:0/20:3(5Z,8Z,11Z)/O-18:0) (PMID 22347399); TG(16:0/22:1(13Z)/16:0) (PMID 22347399); TG(16:0/22:1(13Z)/18:0) (PMID 22347399); TG(16:0/22:1(13Z)/20:0) (PMID 22347399); TG(16:0/22:1(13Z)/22:0) (PMID 22347399); TG(16:0/22:1(13Z)/24:0) (PMID 22347399); TG(16:0/22:1(13Z)/14:1(9Z)) (PMID 22347399); TG(16:0/22:1(13Z)/16:1(9Z)) (PMID 22347399); TG(16:0/22:1(13Z)/18:1(11Z)) (PMID 22347399); TG(16:0/22:1(13Z)/18:1(9Z)) (PMID 22347399); TG(16:0/22:1(13Z)/20:1(11Z)) (PMID 22347399); TG(16:0/22:1(13Z)/20:3(5Z,8Z,11Z)) (PMID 22347399); TG(16:0/22:1(13Z)/22:1(13Z)) (PMID 22347399); TG(16:0/22:1(13Z)/24:1(15Z)) (PMID 22347399); TG(16:0/22:1(13Z)/18:2(9Z,12Z)) (PMID 22347399); TG(16:0/22:1(13Z)/18:3(6Z,9Z,12Z)) (PMID 22347399); TG(16:0/22:1(13Z)/20:2n6) (PMID 22347399); TG(16:0/22:1(13Z)/20:3n6) (PMID 22347399); TG(16:0/22:1(13Z)/20:4(5Z,8Z,11Z,14Z)) (PMID 22347399); TG(16:0/22:1(13Z)/22:2(13Z,16Z)) (PMID 22347399); TG(16:0/22:1(13Z)/22:4(7Z,10Z,13Z,16Z)) (PMID 22347399); TG(16:0/22:1(13Z)/22:5(4Z,7Z,10Z,13Z,16Z)) (PMID 22347399); TG(16:0/22:1(13Z)/18:3(9Z,12Z,15Z)) (PMID 22347399); TG(16:0/22:1(13Z)/18:4(6Z,9Z,12Z,15Z)) (PMID 22347399); TG(16:0/22:1(13Z)/20:4(8Z,11Z,14Z,17Z)) (PMID 22347399); TG(16:0/22:1(13Z)/20:5(5Z,8Z,11Z,14Z,17Z)) (PMID 22347399); TG(16:0/22:1(13Z)/22:5(7Z,10Z,13Z,16Z,19Z)) (PMID 22347399); TG(16:0/22:1(13Z)/22:6(4Z,7Z,10Z,13Z,16Z,19Z)) (PMID 22347399); TG(16:0/22:1(13Z)/O-18:0) (PMID 22347399); TG(16:0/24:1(15Z)/16:0) (PMID 22347399); TG(16:0/24:1(15Z)/18:0) (PMID 22347399); TG(16:0/24:1(15Z)/20:0) (PMID 22347399); TG(16:0/24:1(15Z)/22:0) (PMID 22347399); TG(16:0/24:1(15Z)/24:0) (PMID 22347399); TG(16:0/24:1(15Z)/14:1(9Z)) (PMID 22347399); TG(16:0/24:1(15Z)/16:1(9Z)) (PMID 22347399); TG(16:0/24:1(15Z)/18:1(11Z)) (PMID 22347399); TG(16:0/24:1(15Z)/18:1(9Z)) (PMID 22347399); TG(16:0/24:1(15Z)/20:1(11Z)) (PMID 22347399); TG(16:0/24:1(15Z)/20:3(5Z,8Z,11Z)) (PMID 22347399); TG(16:0/24:1(15Z)/22:1(13Z)) (PMID 22347399); TG(16:0/24:1(15Z)/24:1(15Z)) (PMID 22347399); TG(16:0/24:1(15Z)/18:2(9Z,12Z)) (PMID 22347399); TG(16:0/24:1(15Z)/18:3(6Z,9Z,12Z)) (PMID 22347399); TG(16:0/24:1(15Z)/20:2n6) (PMID 22347399); TG(16:0/24:1(15Z)/20:3n6) (PMID 22347399); TG(16:0/24:1(15Z)/20:4(5Z,8Z,11Z,14Z)) (PMID 22347399); TG(16:0/24:1(15Z)/22:2(13Z,16Z)) (PMID 22347399); TG(16:0/24:1(15Z)/22:4(7Z,10Z,13Z,16Z)) (PMID 22347399); TG(16:0/24:1(15Z)/22:5(4Z,7Z,10Z,13Z,16Z)) (PMID 22347399); TG(16:0/24:1(15Z)/18:3(9Z,12Z,15Z)) (PMID 22347399); TG(16:0/24:1(15Z)/18:4(6Z,9Z,12Z,15Z)) (PMID 22347399); TG(16:0/24:1(15Z)/20:4(8Z,11Z,14Z,17Z)) (PMID 22347399); TG(16:0/24:1(15Z)/20:5(5Z,8Z,11Z,14Z,17Z)) (PMID 22347399); TG(16:0/24:1(15Z)/22:5(7Z,10Z,13Z,16Z,19Z)) (PMID 22347399); TG(16:0/24:1(15Z)/22:6(4Z,7Z,10Z,13Z,16Z,19Z)) (PMID 22347399); TG(16:0/24:1(15Z)/O-18:0) (PMID 22347399); TG(16:0/18:2(9Z,12Z)/16:0) (PMID 22347399); TG(16:0/18:2(9Z,12Z)/18:0) (PMID 22347399); TG(16:0/18:2(9Z,12Z)/22:0) (PMID 22347399); TG(16:0/18:2(9Z,12Z)/24:0) (PMID 22347399); TG(16:0/18:2(9Z,12Z)/14:1(9Z)) (PMID 22347399); TG(16:0/18:2(9Z,12Z)/16:1(9Z)) (PMID 22347399); TG(16:0/18:2(9Z,12Z)/18:1(11Z)) (PMID 22347399); TG(16:0/18:2(9Z,12Z)/18:1(9Z)) (PMID 22347399); TG(16:0/18:2(9Z,12Z)/20:3(5Z,8Z,11Z)) (PMID 22347399); TG(16:0/18:2(9Z,12Z)/22:1(13Z)) (PMID 22347399); TG(16:0/18:2(9Z,12Z)/24:1(15Z)) (PMID 22347399); TG(16:0/18:2(9Z,12Z)/18:3(6Z,9Z,12Z)) (PMID 22347399); TG(16:0/18:2(9Z,12Z)/20:2n6) (PMID 22347399); TG(16:0/18:2(9Z,12Z)/20:3n6) (PMID 22347399); TG(16:0/18:2(9Z,12Z)/22:2(13Z,16Z)) (PMID 22347399); TG(16:0/18:2(9Z,12Z)/22:4(7Z,10Z,13Z,16Z)) (PMID 22347399); TG(16:0/18:2(9Z,12Z)/22:5(4Z,7Z,10Z,13Z,16Z)) (PMID 22347399); TG(16:0/18:2(9Z,12Z)/18:3(9Z,12Z,15Z)) (PMID 22347399); TG(16:0/18:2(9Z,12Z)/18:4(6Z,9Z,12Z,15Z)) (PMID 22347399); TG(16:0/18:2(9Z,12Z)/20:4(8Z,11Z,14Z,17Z)) (PMID 22347399); TG(16:0/18:2(9Z,12Z)/20:5(5Z,8Z,11Z,14Z,17Z)) (PMID 22347399); TG(16:0/18:2(9Z,12Z)/22:5(7Z,10Z,13Z,16Z,19Z)) (PMID 22347399); TG(16:0/18:2(9Z,12Z)/22:6(4Z,7Z,10Z,13Z,16Z,19Z)) (PMID 22347399); TG(16:0/18:2(9Z,12Z)/O-18:0) (PMID 22347399); TG(16:0/18:3(6Z,9Z,12Z)/16:0) (PMID 22347399); TG(16:0/18:3(6Z,9Z,12Z)/18:0) (PMID 22347399); TG(16:0/18:3(6Z,9Z,12Z)/20:0) (PMID 22347399); TG(16:0/18:3(6Z,9Z,12Z)/22:0) (PMID 22347399); TG(16:0/18:3(6Z,9Z,12Z)/24:0) (PMID 22347399); TG(16:0/18:3(6Z,9Z,12Z)/14:1(9Z)) (PMID 22347399); TG(16:0/18:3(6Z,9Z,12Z)/16:1(9Z)) (PMID 22347399); TG(16:0/18:3(6Z,9Z,12Z)/18:1(11Z)) (PMID 22347399); TG(16:0/18:3(6Z,9Z,12Z)/18:1(9Z)) (PMID 22347399); TG(16:0/18:3(6Z,9Z,12Z)/20:1(11Z)) (PMID 22347399); TG(16:0/18:3(6Z,9Z,12Z)/20:3(5Z,8Z,11Z)) (PMID 22347399); TG(16:0/18:3(6Z,9Z,12Z)/22:1(13Z)) (PMID 22347399); TG(16:0/18:3(6Z,9Z,12Z)/24:1(15Z)) (PMID 22347399); TG(16:0/18:3(6Z,9Z,12Z)/18:2(9Z,12Z)) (PMID 22347399); TG(16:0/18:3(6Z,9Z,12Z)/18:3(6Z,9Z,12Z)) (PMID 22347399); TG(16:0/18:3(6Z,9Z,12Z)/20:2n6) (PMID 22347399); TG(16:0/18:3(6Z,9Z,12Z)/20:3n6) (PMID 22347399); TG(16:0/18:3(6Z,9Z,12Z)/20:4(5Z,8Z,11Z,14Z)) (PMID 22347399); TG(16:0/18:3(6Z,9Z,12Z)/22:2(13Z,16Z)) (PMID 22347399); TG(16:0/18:3(6Z,9Z,12Z)/22:4(7Z,10Z,13Z,16Z)) (PMID 22347399); TG(16:0/18:3(6Z,9Z,12Z)/22:5(4Z,7Z,10Z,13Z,16Z)) (PMID 22347399); TG(16:0/18:3(6Z,9Z,12Z)/18:3(9Z,12Z,15Z)) (PMID 22347399); TG(16:0/18:3(6Z,9Z,12Z)/18:4(6Z,9Z,12Z,15Z)) (PMID 22347399); TG(16:0/18:3(6Z,9Z,12Z)/20:4(8Z,11Z,14Z,17Z)) (PMID 22347399); TG(16:0/18:3(6Z,9Z,12Z)/20:5(5Z,8Z,11Z,14Z,17Z)) (PMID 22347399); TG(16:0/18:3(6Z,9Z,12Z)/22:5(7Z,10Z,13Z,16Z,19Z)) (PMID 22347399); TG(16:0/18:3(6Z,9Z,12Z)/22:6(4Z,7Z,10Z,13Z,16Z,19Z)) (PMID 22347399); TG(16:0/18:3(6Z,9Z,12Z)/O-18:0) (PMID 22347399); TG(16:0/20:2n6/16:0) (PMID 22347399); TG(16:0/20:2n6/18:0) (PMID 22347399); TG(16:0/20:2n6/20:0) (PMID 22347399); TG(16:0/20:2n6/22:0) (PMID 22347399); TG(16:0/20:2n6/24:0) (PMID 22347399); TG(16:0/20:2n6/14:1(9Z)) (PMID 22347399); TG(16:0/20:2n6/16:1(9Z)) (PMID 22347399); TG(16:0/20:2n6/18:1(11Z)) (PMID 22347399); TG(16:0/20:2n6/18:1(9Z)) (PMID 22347399); TG(16:0/20:2n6/20:1(11Z)) (PMID 22347399); TG(16:0/20:2n6/20:3(5Z,8Z,11Z)) (PMID 22347399); TG(16:0/20:2n6/22:1(13Z)) (PMID 22347399); TG(16:0/20:2n6/24:1(15Z)) (PMID 22347399); TG(16:0/20:2n6/18:2(9Z,12Z)) (PMID 22347399); TG(16:0/20:2n6/18:3(6Z,9Z,12Z)) (PMID 22347399); TG(16:0/20:2n6/20:2n6) (PMID 22347399); TG(16:0/20:2n6/20:3n6) (PMID 22347399); TG(16:0/20:2n6/20:4(5Z,8Z,11Z,14Z)) (PMID 22347399); TG(16:0/20:2n6/22:2(13Z,16Z)) (PMID 22347399); TG(16:0/20:2n6/22:4(7Z,10Z,13Z,16Z)) (PMID 22347399); TG(16:0/20:2n6/22:5(4Z,7Z,10Z,13Z,16Z)) (PMID 22347399); TG(16:0/20:2n6/18:3(9Z,12Z,15Z)) (PMID 22347399); TG(16:0/20:2n6/18:4(6Z,9Z,12Z,15Z)) (PMID 22347399); TG(16:0/20:2n6/20:4(8Z,11Z,14Z,17Z)) (PMID 22347399); TG(16:0/20:2n6/20:5(5Z,8Z,11Z,14Z,17Z)) (PMID 22347399); TG(16:0/20:2n6/22:5(7Z,10Z,13Z,16Z,19Z)) (PMID 22347399); TG(16:0/20:2n6/22:6(4Z,7Z,10Z,13Z,16Z,19Z)) (PMID 22347399); TG(16:0/20:2n6/O-18:0) (PMID 22347399); TG(16:0/20:3n6/16:0) (PMID 22347399); TG(16:0/20:3n6/18:0) (PMID 22347399); TG(16:0/20:3n6/20:0) (PMID 22347399); TG(16:0/20:3n6/22:0) (PMID 22347399); TG(16:0/20:3n6/24:0) (PMID 22347399); TG(16:0/20:3n6/14:1(9Z)) (PMID 22347399); TG(16:0/20:3n6/16:1(9Z)) (PMID 22347399); TG(16:0/20:3n6/18:1(11Z)) (PMID 22347399); TG(16:0/20:3n6/18:1(9Z)) (PMID 22347399); TG(16:0/20:3n6/20:1(11Z)) (PMID 22347399); TG(16:0/20:3n6/20:3(5Z,8Z,11Z)) (PMID 22347399); TG(16:0/20:3n6/22:1(13Z)) (PMID 22347399); TG(16:0/20:3n6/24:1(15Z)) (PMID 22347399); TG(16:0/20:3n6/18:2(9Z,12Z)) (PMID 22347399); TG(16:0/20:3n6/18:3(6Z,9Z,12Z)) (PMID 22347399); TG(16:0/20:3n6/20:2n6) (PMID 22347399); TG(16:0/20:3n6/20:3n6) (PMID 22347399); TG(16:0/20:3n6/20:4(5Z,8Z,11Z,14Z)) (PMID 22347399); TG(16:0/20:3n6/22:2(13Z,16Z)) (PMID 22347399); TG(16:0/20:3n6/22:4(7Z,10Z,13Z,16Z)) (PMID 22347399); TG(16:0/20:3n6/22:5(4Z,7Z,10Z,13Z,16Z)) (PMID 22347399); TG(16:0/20:3n6/18:3(9Z,12Z,15Z)) (PMID 22347399)